Histidine metabolism in Streptococcus agalactiae BSU252
Subsystem of AGORA2 Streptococcus agalactiae BSU252, a genome-scale metabolic model of Streptococcus agalactiae BSU252, version 2.01. It holds 13 reactions and 6 genes.

- ATP + 5-Phospho-alpha-D-ribose 1-diphosphate => Diphosphate + 1-(5-Phosphoribosyl)-ATP in the cytosol. ATP phosphoribosyltransferase (EC 2.4.2.17), no gene assigned. MetaNetX MNXR68424.
- H2O + 1-(5-Phosphoribosyl)-ATP => H+ + Diphosphate + 1-(5-Phosphoribosyl)-AMP in the cytosol. phosphoribosyl-ATP pyrophosphatase (EC 3.6.1.31), no gene assigned. MetaNetX MNXR4426.
- H2O + 1-(5-Phosphoribosyl)-AMP => 1-(5-Phosphoribosyl)-5-[(5-phosphoribosylamino)methylideneamino]imidazole-4-carboxamide in the cytosol. phosphoribosyl-AMP cyclohydrolase (EC 3.5.4.19), no gene assigned. MetaNetX MNXR4424.
- 1-(5-Phosphoribosyl)-5-[(5-phosphoribosylamino)methylideneamino]imidazole-4-carboxamide <=> 5-[(5-phospho-1-deoxyribulos-1-ylamino)methylideneamino]-1-(5-phosphoribosyl)imidazole-4-carboxamide in the cytosol. 1-(5-phosphoribosyl)-5-[(5-phosphoribosylamino)methylideneamino)imidazole-4-carboxamide isomerase (EC 5.3.1.16), no gene assigned. MetaNetX MNXR4439.
- L-glutamine + 5-[(5-phospho-1-deoxyribulos-1-ylamino)methylideneamino]-1-(5-phosphoribosyl)imidazole-4-carboxamide => 5-Amino-1-(5-Phospho-D-ribosyl)imidazole-4-carboxamide + D-erythro-1-(Imidazol-4-yl)glycerol 3-phosphate + L-glutamate + H+ in the cytosol. Imidazole-glycerol-3-phosphate synthase (EC 2.4.2.-), no gene assigned. MetaNetX MNXR31741.
- D-erythro-1-(Imidazol-4-yl)glycerol 3-phosphate => H2O + 3-(Imidazol-4-yl)-2-oxopropyl phosphate in the cytosol. imidazoleglycerol-phosphate dehydratase (EC 4.2.1.19), no gene assigned. MetaNetX MNXR3090.
- 2-Oxoglutarate + L-Histidinol phosphate <=> L-glutamate + 3-(Imidazol-4-yl)-2-oxopropyl phosphate in the cytosol. Histidinol-phosphate aminotransferase (EC 2.6.1.9), no gene assigned. MetaNetX MNXR31722.
- N-Formimidoyl-L-glutamate + H2O + H+ => Formamide + L-glutamate in the cytosol. formimidoylglutamase (EC 3.5.3.8), encoded by SAG0092_RS118580. MetaNetX MNXR33152.
- H2O + L-Histidinol phosphate => L-Histidinol + phosphate in the cytosol. histidinol-phosphatase (EC 3.1.3.15), encoded by 1105277.3.1310_11.peg. MetaNetX MNXR2969.
- H2O + L-Histidinol + 2 NAD+ => 3 H+ + L-histidine + 2 NADH in the cytosol. histidinol dehydrogenase (EC 1.1.1.23), no gene assigned. MetaNetX MNXR2968.
- H+ + L-histidine => CO2 + Histamine in the cytosol. Histidine Decarboxylase (EC 4.1.1.22, 4.1.1.28), encoded by WP_000019267.1 or SAG0092_RS117395. Rhea 20843; KEGG R01167; MetaNetX MNXR100581.
- H2O + imidazole-4-acetaldehyde + NAD+ => 2 H+ + imidazol-4-ylacetate + NADH in the cytosol. Imidazole Acetaldeyde Dehydrogenase (EC 1.2.1.3), encoded by WP_000323650.1. Rhea 31062; KEGG R04065; MetaNetX MNXR95745.
- H2O + N-Formyl-L-aspartate <=> L-aspartate + Formate in the cytosol. N-Formyl-L-aspartate amidohydrolase, encoded by SAG0092_RS115785.

Genes: SAG0092_RS118580, WP_000019267.1, SAG0092_RS117395, 1105277.3.1310_11.peg, WP_000323650.1, SAG0092_RS115785